Fatty acid biosynthesis - Bacillus sp. N1-1
KEGG pathway bacn00061
Organism: Bacillus sp. N1-1 (Prokaryotes > Bacteria > Bacilli > Bacillus)
The steps and any description are KEGG's general ones. This genome's genes are matched to them by orthology.
Only part of this genome's gene assignments is listed here.
Class: Metabolism > Lipid metabolism

## Fatty acid biosynthesis, elongation (module M00083, complete in this genome)
1. Acetyl-[acyl-carrier protein] + Malonyl-[acyl-carrier protein] => Acetoacetyl-[acp]. Acetyl-[acyl-carrier protein] + Malonyl-[acyl-carrier protein] <=> Acetoacetyl-[acp] + CO2 + Acyl-carrier protein (R04355, EC 2.3.1.179). Catalysed by 3-oxoacyl-[acyl-carrier-protein] synthase II: fabF (GNK04_09055).
2. Acetoacetyl-[acp] <=> (3R)-3-Hydroxybutanoyl-[acyl-carrier protein]. Reaction R04533.
3. (3R)-3-Hydroxybutanoyl-[acyl-carrier protein] <=> But-2-enoyl-[acyl-carrier protein]. Reaction R04428.
4. But-2-enoyl-[acyl-carrier protein] <=> Butyryl-[acp]. Butyryl-[acp] + NAD+ <=> But-2-enoyl-[acyl-carrier protein] + NADH + H+ (R04429, EC 1.3.1.9). Catalysed by enoyl-[acyl-carrier protein] reductase I: fabI (GNK04_09225). Alternatively: Butyryl-[acp] + NADP+ <=> But-2-enoyl-[acyl-carrier protein] + NADPH + H+ (R04430, EC 1.3.1.10, 1.3.1.104). Catalysed by enoyl-[acyl-carrier protein] reductase I: fabI; enoyl-[acyl-carrier protein] reductase III: fabL (GNK04_13880).
5. Butyryl-[acp] + Malonyl-[acyl-carrier protein] => 3-Oxohexanoyl-[acp]. Butyryl-[acp] + Malonyl-[acyl-carrier protein] <=> 3-Oxohexanoyl-[acp] + CO2 + Acyl-carrier protein (R04952, EC 2.3.1.179). Catalysed by 3-oxoacyl-[acyl-carrier-protein] synthase II: fabF.
6. 3-Oxohexanoyl-[acp] <=> (3R)-3-Hydroxyhexanoyl-[acyl-carrier protein]. Reaction R04953.
7. (3R)-3-Hydroxyhexanoyl-[acyl-carrier protein] <=> trans-Hex-2-enoyl-[acp]. Reaction R04954.
8. trans-Hex-2-enoyl-[acp] <=> Hexanoyl-[acp]. Hexanoyl-[acp] + NAD+ <=> trans-Hex-2-enoyl-[acp] + NADH + H+ (R04955, EC 1.3.1.9). Catalysed by enoyl-[acyl-carrier protein] reductase I: fabI. Alternatively: Hexanoyl-[acp] + NADP+ <=> trans-Hex-2-enoyl-[acp] + NADPH + H+ (R04956, EC 1.3.1.10, 1.3.1.104). Catalysed by enoyl-[acyl-carrier protein] reductase I: fabI; enoyl-[acyl-carrier protein] reductase III: fabL.
9. Hexanoyl-[acp] + Malonyl-[acyl-carrier protein] => 3-Oxooctanoyl-[acp]. Hexanoyl-[acp] + Malonyl-[acyl-carrier protein] <=> 3-Oxooctanoyl-[acp] + CO2 + Acyl-carrier protein (R04957, EC 2.3.1.179). Catalysed by 3-oxoacyl-[acyl-carrier-protein] synthase II: fabF.
10. 3-Oxooctanoyl-[acp] <=> (3R)-3-Hydroxyoctanoyl-[acyl-carrier protein]. Reaction R04536.
11. (3R)-3-Hydroxyoctanoyl-[acyl-carrier protein] <=> trans-Oct-2-enoyl-[acp]. Reaction R04537.
12. trans-Oct-2-enoyl-[acp] <=> Octanoyl-[acp]. Octanoyl-[acp] + NAD+ <=> trans-Oct-2-enoyl-[acp] + NADH + H+ (R04958, EC 1.3.1.9). Catalysed by enoyl-[acyl-carrier protein] reductase I: fabI. Alternatively: Octanoyl-[acp] + NADP+ <=> trans-Oct-2-enoyl-[acp] + NADPH + H+ (R04959, EC 1.3.1.10, 1.3.1.104). Catalysed by enoyl-[acyl-carrier protein] reductase I: fabI; enoyl-[acyl-carrier protein] reductase III: fabL.
13. Octanoyl-[acp] + Malonyl-[acyl-carrier protein] => 3-Oxodecanoyl-[acp]. Octanoyl-[acp] + Malonyl-[acyl-carrier protein] <=> 3-Oxodecanoyl-[acp] + CO2 + Acyl-carrier protein (R04960, EC 2.3.1.179). Catalysed by 3-oxoacyl-[acyl-carrier-protein] synthase II: fabF.
14. 3-Oxodecanoyl-[acp] <=> (3R)-3-Hydroxydecanoyl-[acyl-carrier protein]. Reaction R04534.
15. (3R)-3-Hydroxydecanoyl-[acyl-carrier protein] <=> trans-Dec-2-enoyl-[acp]. Reaction R04535.
16. trans-Dec-2-enoyl-[acp] <=> Decanoyl-[acp]. Decanoyl-[acp] + NAD+ <=> trans-Dec-2-enoyl-[acp] + NADH + H+ (R04961, EC 1.3.1.9). Catalysed by enoyl-[acyl-carrier protein] reductase I: fabI. Alternatively: Decanoyl-[acp] + NADP+ <=> trans-Dec-2-enoyl-[acp] + NADPH + H+ (R04962, EC 1.3.1.10, 1.3.1.104). Catalysed by enoyl-[acyl-carrier protein] reductase I: fabI; enoyl-[acyl-carrier protein] reductase III: fabL.
17. Decanoyl-[acp] + Malonyl-[acyl-carrier protein] => 3-Oxododecanoyl-[acp]. Decanoyl-[acp] + Malonyl-[acyl-carrier protein] <=> 3-Oxododecanoyl-[acp] + CO2 + Acyl-carrier protein (R04963, EC 2.3.1.179). Catalysed by 3-oxoacyl-[acyl-carrier-protein] synthase II: fabF.
18. 3-Oxododecanoyl-[acp] <=> (3R)-3-Hydroxydodecanoyl-[acyl-carrier protein]. Reaction R04964.
19. (3R)-3-Hydroxydodecanoyl-[acyl-carrier protein] <=> trans-Dodec-2-enoyl-[acp]. Reaction R04965.
20. trans-Dodec-2-enoyl-[acp] <=> Dodecanoyl-[acyl-carrier protein]. Dodecanoyl-[acyl-carrier protein] + NAD+ <=> trans-Dodec-2-enoyl-[acp] + NADH + H+ (R04724, EC 1.3.1.9). Catalysed by enoyl-[acyl-carrier protein] reductase I: fabI. Alternatively: Dodecanoyl-[acyl-carrier protein] + NADP+ <=> trans-Dodec-2-enoyl-[acp] + NADPH + H+ (R04725, EC 1.3.1.10, 1.3.1.104). Catalysed by enoyl-[acyl-carrier protein] reductase I: fabI; enoyl-[acyl-carrier protein] reductase III: fabL.
21. Dodecanoyl-[acyl-carrier protein] + Malonyl-[acyl-carrier protein] => 3-Oxotetradecanoyl-[acp]. Dodecanoyl-[acyl-carrier protein] + Malonyl-[acyl-carrier protein] <=> 3-Oxotetradecanoyl-[acp] + CO2 + Acyl-carrier protein (R04726, EC 2.3.1.179). Catalysed by 3-oxoacyl-[acyl-carrier-protein] synthase II: fabF.
22. 3-Oxotetradecanoyl-[acp] <=> (3R)-3-Hydroxytetradecanoyl-[acyl-carrier protein]. Reaction R04566.
23. (3R)-3-Hydroxytetradecanoyl-[acyl-carrier protein] <=> trans-Tetradec-2-enoyl-[acp]. Reaction R04568.
24. trans-Tetradec-2-enoyl-[acp] <=> Tetradecanoyl-[acp]. Tetradecanoyl-[acp] + NAD+ <=> trans-Tetradec-2-enoyl-[acp] + NADH + H+ (R04966, EC 1.3.1.9). Catalysed by enoyl-[acyl-carrier protein] reductase I: fabI. Alternatively: Tetradecanoyl-[acp] + NADP+ <=> trans-Tetradec-2-enoyl-[acp] + NADPH + H+ (R04967, EC 1.3.1.10, 1.3.1.104). Catalysed by enoyl-[acyl-carrier protein] reductase I: fabI; enoyl-[acyl-carrier protein] reductase III: fabL.
25. Tetradecanoyl-[acp] + Malonyl-[acyl-carrier protein] => 3-Oxohexadecanoyl-[acp]. Tetradecanoyl-[acp] + Malonyl-[acyl-carrier protein] <=> 3-Oxohexadecanoyl-[acp] + CO2 + Acyl-carrier protein (R04968, EC 2.3.1.179). Catalysed by 3-oxoacyl-[acyl-carrier-protein] synthase II: fabF.
26. 3-Oxohexadecanoyl-[acp] <=> (3R)-3-Hydroxypalmitoyl-[acyl-carrier protein]. Reaction R04543.
27. (3R)-3-Hydroxypalmitoyl-[acyl-carrier protein] <=> trans-Hexadec-2-enoyl-[acp]. Reaction R04544.
28. trans-Hexadec-2-enoyl-[acp] <=> Hexadecanoyl-[acp]. Hexadecanoyl-[acp] + NAD+ <=> trans-Hexadec-2-enoyl-[acp] + NADH + H+ (R04969, EC 1.3.1.9). Catalysed by enoyl-[acyl-carrier protein] reductase I: fabI. Alternatively: Hexadecanoyl-[acp] + NADP+ <=> trans-Hexadec-2-enoyl-[acp] + NADPH + H+ (R04970, EC 1.3.1.10, 1.3.1.104). Catalysed by enoyl-[acyl-carrier protein] reductase I: fabI; enoyl-[acyl-carrier protein] reductase III: fabL.

## Further reactions
Acetyl-CoA + Malonyl-[acyl-carrier protein] => Acetoacetyl-[acp]. Acetyl-CoA + Malonyl-[acyl-carrier protein] <=> Acetoacetyl-[acp] + CoA + CO2 (R10707, EC 2.3.1.180). Catalysed by 3-oxoacyl-[acyl-carrier-protein] synthase III: fabH (GNK04_09050).
Acyl-[acyl-carrier protein] + Malonyl-[acyl-carrier protein] => 3-Oxoacyl-[acyl-carrier protein]. Acyl-[acyl-carrier protein] + Malonyl-[acyl-carrier protein] <=> 3-Oxoacyl-[acyl-carrier protein] + CO2 + Acyl-carrier protein (R02768, EC 2.3.1.179). Catalysed by 3-oxoacyl-[acyl-carrier-protein] synthase II: fabF.
trans-2,3-Dehydroacyl-[acyl-carrier protein] <=> Acyl-[acyl-carrier protein]. Acyl-[acyl-carrier protein] + NAD+ <=> trans-2,3-Dehydroacyl-[acyl-carrier protein] + NADH + H+ (R01403, EC 1.3.1.9). Catalysed by enoyl-[acyl-carrier protein] reductase I: fabI.
trans-2,3-Dehydroacyl-[acyl-carrier protein] <=> Acyl-[acyl-carrier protein]. Acyl-[acyl-carrier protein] + NADP+ <=> trans-2,3-Dehydroacyl-[acyl-carrier protein] + NADPH + H+ (R01404, EC 1.3.1.10, 1.3.1.104). Catalysed by enoyl-[acyl-carrier protein] reductase I: fabI; enoyl-[acyl-carrier protein] reductase III: fabL.
Hexadecanoyl-[acp] + Malonyl-[acyl-carrier protein] => 3-Oxostearoyl-[acp]. Hexadecanoyl-[acp] + Malonyl-[acyl-carrier protein] <=> 3-Oxostearoyl-[acp] + Acyl-carrier protein + CO2 (R07762, EC 2.3.1.179). Catalysed by 3-oxoacyl-[acyl-carrier-protein] synthase II: fabF.
(2E)-Octadecenoyl-[acp] <=> Octadecanoyl-[acyl-carrier protein]. (2E)-Octadecenoyl-[acp] + NADH + H+ <=> Octadecanoyl-[acyl-carrier protein] + NAD+ (R07765, EC 1.3.1.9). Catalysed by enoyl-[acyl-carrier protein] reductase I: fabI.

## Modules complete in this genome
Fatty acid biosynthesis, elongation (M00083)
